Path2Models BMID000000140913: Terpenoid backbone biosynthesis
Organism: Francisella tularensis subsp. tularensis TIGB03
14 reactions and 11 genes.
The model assigns no subsystems; reactions are grouped by the KEGG pathway of their KEGG reaction, so a group may be only a fragment of its pathway. Arrows are two-way because the pipeline did not curate directions.

- H(+) + pyruvate + D-glyceraldehyde 3-phosphate <-> CO(2) + 1-deoxy-D-xylulose 5-phosphate(2-) in the intracellular. 1-Deoxy-D-xylulose-5-phosphate pyruvate-lyase (carboxylating) (EC 2.2.1.7), encoded by FTU_1058.
- H(+) + NADPH + 1-deoxy-D-xylulose 5-phosphate(2-) <-> 2-C-methyl-D-erythritol 4-phosphate(2-) + NADP(+) in the intracellular. 1-Deoxy-D-xylulose-5-phosphate isomeroreductase (EC 1.1.1.267), encoded by FTU_1587.
- H(+) + diphosphate(3-) + 4-CDP-2-C-methyl-D-erythritol(2-) <-> H(+) + 2-C-methyl-D-erythritol 4-phosphate(2-) + CTP(3-) in the intracellular. CTP: 2-C-Methyl-D-erythritol 4-phosphate cytidylyltransferase (EC 2.7.7.60), encoded by FTU_0753.
- Dimethylallyl diphosphate + H2O + NADP(+) <-> H(+) + NADPH + 1-hydroxy-2-methyl-2-(E)-butenyl 4-diphosphate in the intracellular. dimethyallyl diphosphate:NADP+ oxidoreductase (EC 1.17.1.2), encoded by FTU_0871.
- H(+) + 2-C-methyl-D-erythritol 2,4-cyclic diphosphate(2-) + 2 reduced ferredoxin <-> 2 oxidized ferredoxin + H2O + 1-hydroxy-2-methyl-2-(E)-butenyl 4-diphosphate in the intracellular. (E)-4-hydroxy-3-methylbut-2-en-1-yl-diphosphate:oxidized ferredoxin oxidoreductase (hydrating) (EC 1.17.7.1), encoded by FTU_0651.
- Dimethylallyl diphosphate + H2O + NAD(+) <-> H(+) + NADH(2-) + 1-hydroxy-2-methyl-2-(E)-butenyl 4-diphosphate in the intracellular. R08210 (EC 1.17.1.2), encoded by FTU_0871.
- H2O + NADP(+) + Isopentenyl diphosphate <-> H(+) + NADPH + 1-hydroxy-2-methyl-2-(E)-butenyl 4-diphosphate in the intracellular. isopentenyl-diphosphate:NAD(P)+ oxidoreductase (EC 1.17.1.2), encoded by FTU_0871.
- H2O + NAD(+) + Isopentenyl diphosphate <-> H(+) + NADH(2-) + 1-hydroxy-2-methyl-2-(E)-butenyl 4-diphosphate in the intracellular. isopentenyl-diphosphate:NAD+ oxidoreductase (EC 1.17.1.2), encoded by FTU_0871.
- H(+) + 4-CDP-2-C-methyl-D-erythritol 2-phosphate + ADP <-> 4-CDP-2-C-methyl-D-erythritol(2-) + ATP in the intracellular. ATP:4-(Cytidine 5'-diphospho)-2-C-methyl-D-erythritol 2-phosphotransferase (EC 2.7.1.148), encoded by FTU_0253.
- 4-CDP-2-C-methyl-D-erythritol 2-phosphate <-> 2-C-methyl-D-erythritol 2,4-cyclic diphosphate(2-) + CMP in the intracellular. 2-Phospho-4-(cytidine 5'-diphospho)-2-C-methyl-D-erythritol CMP-lyase (cyclizing) (EC 4.6.1.12), encoded by FTU_1162.
- Dimethylallyl diphosphate + Isopentenyl diphosphate <-> Geranyl diphosphate + diphosphate(3-) in the intracellular. GPPSYN-RXN (EC 2.5.1.1, 2.5.1.10, 2.5.1.29), encoded by FTU_1575.
- Geranyl diphosphate + Isopentenyl diphosphate <-> diphosphate(3-) + Farnesyl diphosphate in the intracellular. Geranyl-diphosphate:isopentenyl-diphosphate geranyltrans-transferase (EC 2.5.1.1, 2.5.1.10, 2.5.1.29), encoded by FTU_1575.
- Farnesyl diphosphate + 8 Isopentenyl diphosphate <-> 8 diphosphate(3-) + Undecaprenyl diphosphate in the intracellular. (2E,6E)-farnesyl-diphosphate:isopentenyl-diphosphate cistransferase (adding 8 isopentenyl units) (EC 2.5.1.31), encoded by FTU_0296 or FTU_0379.
- Farnesyl diphosphate + 5 Isopentenyl diphosphate <-> 5 diphosphate(3-) + all-trans-Octaprenyl diphosphate in the intracellular. (2E,6E)-farnesyl-diphosphate:isopentenyl-diphosphate farnesyltranstransferase (adding 5 isopentenyl units) (EC 2.5.1.90), encoded by FTU_1084.